Nitrogen metabolism in Limosilactobacillus reuteri CF48-3A
Subsystem of Lactobacillus_reuteri_CF48_3A_ (opencobra/cobratoolbox), a genome-scale metabolic model of Limosilactobacillus reuteri CF48-3A. It holds 3 reactions and 5 genes.

1. carbamate hydro-lyase (CBMTHL2)
   2 H+ + Carbamate ⇌ CO2 + Ammonium  (cytosol)

2. Nitrate reductase (Ubiquinol-8) (NO3R1)
   2 H+ [cytosol] + Ubiquinol-8 [cytosol] + Nitrate [cytosol] → H2O [cytosol] + 2 H+ [extracellular space] + Ubiquinone-8 [cytosol] + Nitrite [cytosol]
   Genes: 525341.3.peg.1456 and 525341.3.peg.1457 and 525341.3.peg.1458 and 525341.3.peg.1459 and 525341.3.peg.1460

3. Nitrate reductase (Menaquinol-8) (NO3R2)
   2 H+ [cytosol] + Menaquinol 8 [cytosol] + Nitrate [cytosol] → H2O [cytosol] + Menaquinone 8 [cytosol] + 2 H+ [extracellular space] + Nitrite [cytosol]
   Genes: 525341.3.peg.1456 and 525341.3.peg.1457 and 525341.3.peg.1458 and 525341.3.peg.1459 and 525341.3.peg.1460